KBase model GCF_000512205.2: One carbon pool by folate
Organism: Sphingomonas sanxanigenens DSM 19645 = NX02
7 reactions and 7 genes.
The model file names no subsystems; reactions are grouped by the subsystem or pathway that their identifiers have in BiGG, VMH, KEGG or MetaCyc, so a group may be only a fragment of its pathway.

reaction | equation | compartment | EC | gene rule | PMID
rxn00910_c0: 5-methyltetrahydrofolate:NADP+ oxidoreductase | NADP + 5-Methyltetrahydrofolate <-> NADPH + H+ + 5-10-Methylenetetrahydrofolate | cytosol | 1.5.1.20 | NX02_RS27225 | -
rxn00907_c0: 5,10-methylenetetrahydrofolate:NADP+ oxidoreductase | NADP + 5-10-Methylenetetrahydrofolate <-> NADPH + 5-10-Methenyltetrahydrofolate | cytosol | 1.5.1.5 | NX02_RS14970 and NX02_RS13360 | -
rxn01211_c0: 5,10-Methenyltetrahydrofolate 5-hydrolase(decyclizing) | H2O + 5-10-Methenyltetrahydrofolate <-> H+ + 10-Formyltetrahydrofolate | cytosol | 3.5.4.9 | NX02_RS14970 and NX02_RS13360 | -
rxn04954_c0: 5-methyltetrahydrofolate:NAD+ oxidoreductase | NAD + 5-Methyltetrahydrofolate <-> NADH + H+ + 5-10-Methylenetetrahydrofolate | cytosol | 1.5.1.20 | NX02_RS27225 | -
rxn01653_c0: 5-Formyltetrahydrofolate cyclo-ligase (ADP-forming) | ATP + 5-Formyltetrahydrofolate -> ADP + Phosphate + 5-10-Methenyltetrahydrofolate | cytosol | 6.3.3.2 | NX02_RS23085 | -
rxn00686_c0: 5,6,7,8-Tetrahydrofolate:NADP+ oxidoreductase | NADP + Tetrahydrofolate <-> NADPH + H+ + Dihydrofolate | cytosol | 1.5.1.3 | NX02_RS27540 or (NX02_RS21535 and NX02_RS00820) | -
rxn01602_c0: Dihydrofolate:NADP+ oxidoreductase | NADP + Dihydrofolate <-> NADPH + H+ + Folate | cytosol | 1.5.1.3 | NX02_RS27540 or (NX02_RS21535 and NX02_RS00820) | -